model_spneumoniaeR6 (BioSystemsUM/biomeneco): One carbon pool by folate
Organism: an organism or community that the file does not name
13 reactions and 8 genes.

1. 5,10-Methylenetetrahydrofolate+Glycine+H2O=>Tetrahydrofolate+L-Serine, EC 2.1.2.1
   H2O + 5,10-Methylenetetrahydrofolate + Glycine → Tetrahydrofolate + L-Serine  (inlasmic)
   Genes: glyA [spr0928]
   KEGG R00945

2. Tetrahydrofolate+Formate+ATP=>ADP+Orthophosphate+10-Formyltetrahydrofolate, EC 6.3.4.3
   Formate + Tetrahydrofolate + ATP → Orthophosphate + ADP + 10-Formyltetrahydrofolate  (inlasmic)
   Genes: fhs [spr1109]
   KEGG R00943

3. 10-Formyltetrahydrofolate+1-(5'-Phosphoribosyl)-5-amino-4-imidazolecarboxamide=>Tetrahydrofolate+1-(5'-Phosphoribosyl)-5-formamido-4-imidazolecarboxamide, EC 2.1.2.3
   10-Formyltetrahydrofolate + 1-(5'-Phosphoribosyl)-5-amino-4-imidazolecarboxamide → Tetrahydrofolate + 1-(5'-Phosphoribosyl)-5-formamido-4-imidazolecarboxamide  (inlasmic)
   Genes: purH [spr0051]
   KEGG R04560

4. 10-Formyltetrahydrofolate+5'-Phosphoribosylglycinamide=>Tetrahydrofolate+5'-Phosphoribosyl-N-formylglycinamide, EC 2.1.2.2
   5'-Phosphoribosylglycinamide + 10-Formyltetrahydrofolate → Tetrahydrofolate + 5'-Phosphoribosyl-N-formylglycinamide  (inlasmic)
   Genes: purN [spr0049]
   KEGG R04325

5. 5,10-Methenyltetrahydrofolate+H2O<=>10-Formyltetrahydrofolate+H+, EC 3.5.4.9
   H2O + 5,10-Methenyltetrahydrofolate ⇌ H+ + 10-Formyltetrahydrofolate  (inlasmic)
   Genes: folD [spr0729]
   KEGG R01655

6. dUMP+5,10-Methylenetetrahydrofolate=>Dihydrofolate+dTMP, EC 2.1.1.45
   5,10-Methylenetetrahydrofolate + dUMP → dTMP + Dihydrofolate  (inlasmic)
   Genes: thyA [spr0585]
   KEGG R02101

7. Dihydrofolate+NADPH+H+=>Tetrahydrofolate+NADP+, EC 1.5.1.3
   H+ + Dihydrofolate + NADPH → Tetrahydrofolate + NADP+  (inlasmic)
   Genes: dfr [spr1429]
   KEGG R00939

8. Dihydrofolate+NADH+H+=>Tetrahydrofolate+NAD+, EC 1.5.1.3
   NADH + H+ + Dihydrofolate → Tetrahydrofolate + NAD+  (inlasmic)
   Genes: dfr [spr1429]
   KEGG R00936

9. 5,10-Methylenetetrahydrofolate+NADP+<=>5,10-Methenyltetrahydrofolate+NADPH, EC 1.5.1.5
   NADP+ + 5,10-Methylenetetrahydrofolate ⇌ 5,10-Methenyltetrahydrofolate + NADPH  (inlasmic)
   Genes: fhs [spr1109] or folD [spr0729]
   KEGG R01220

10. Folate+2NADH+2H+=>Tetrahydrofolate+2NAD+, EC 1.5.1.3
   2 NADH + Folate + 2 H+ → Tetrahydrofolate + 2 NAD+  (inlasmic)
   Genes: dfr [spr1429]
   KEGG R00937

11. 5,10-Methylenetetrahydrofolate+NADPH+H+=>5-Methyltetrahydrofolate+NADP+, EC 1.5.1.20
   H+ + 5,10-Methylenetetrahydrofolate + NADPH → NADP+ + 5-Methyltetrahydrofolate  (inlasmic)
   Genes: metF [spr0515]
   KEGG R01224

12. 5-Methyltetrahydrofolate+L-Homocysteine=>Tetrahydrofolate+L-Methionine, EC 2.1.1.13
   L-Homocysteine + 5-Methyltetrahydrofolate → Tetrahydrofolate + L-Methionine  (inlasmic)
   KEGG R00946

13. 5,10-Methylenetetrahydrofolate+NADH+H+=>5-Methyltetrahydrofolate+NAD+, EC 1.5.1.20
   NADH + H+ + 5,10-Methylenetetrahydrofolate → 5-Methyltetrahydrofolate + NAD+  (inlasmic)
   Genes: metF [spr0515]
   KEGG R07168

Genes: fhs, purH, glyA, purN, thyA, folD, dfr, metF